One subsystem of Model Exported from COBRA Toolbox (Apolinario8/UC_projeto), a genome-scale metabolic model of an organism or community that the file does not name: 10 reactions and 12 genes.
The model file names no subsystems; reactions are grouped by the subsystem or pathway that their identifiers have in BiGG, VMH, KEGG or MetaCyc, so a group may be only a fragment of its pathway.

1. 1-aminocyclopropane-1-carboxylate synthase, EC 4.4.1.14
   S-Adenosyl-L-methionine => 1-Aminocyclopropane-1-carboxylate + 5-Methylthioadenosine + H+  (cytoplasm)
   Genes: COBRAProtein431 [genemark_Scaffold_54-abinit-gene-0.52]

2. acireductone synthase, EC 3.1.3.77, 5.3.2.5
   2,3-diketo-5-methylthio-1-phosphopentane => 2-Hydroxy-3-keto-5-methylthiopentenyl-1-phosphate + H+  (cytoplasm)
   Genes: COBRAProtein367 [maker_Scaffold_127-snap-gene-0.84]

3. adenosylhomocysteinase, mitochondria, EC 3.3.1.1
   S-Adenosyl-L-homocysteine + H2O <=> Adenosine + L-Homocysteine  (mitochondrion)
   Genes: COBRAProtein432 [maker_Scaffold_1239-augustus-gene-0.42]

4. 5-methyltetrahydropteroyltriglutamate---homocysteine S-methyltransferase, EC 2.1.1.14
   H+ + L-Homocysteine + 5-Methyltetrahydropteroyltri-L-glutamate => Tetrahydropteroyltri-L-glutamate + L-Methionine  (mitochondrion)
   Genes: COBRAProtein440 [maker_Scaffold_1412-augustus-gene-0.67]

5. methionine adenosyltransferase, mitochondria, EC 2.5.1.6
   ATP + H2O + L-Methionine => S-Adenosyl-L-methionine + H+ + Phosphate + Diphosphate  (mitochondrion)
   Genes: COBRAProtein436 [maker_Scaffold_724-augustus-gene-0.109]

6. O-acetyl-L-homoserine acetate-lyase, EC 2.5.1.49
   O-Acetyl-L-homoserine + Reduced thioredoxin + Thiosulfate => Acetate + H+ + L-Homocysteine + HSO3 + Oxidized thioredoxin  (chloroplast)
   Genes: (COBRAProtein206 [maker_Scaffold_1860-snap-gene-0.39] and COBRAProtein214 [augustus_masked_Scaffold_797-abinit-gene-0.1]) or (COBRAProtein206 [maker_Scaffold_1860-snap-gene-0.39] and COBRAProtein215 [genemark_Scaffold_242-abinit-gene-0.5]) or (COBRAProtein206 [maker_Scaffold_1860-snap-gene-0.39] and COBRAProtein217 [maker_Scaffold_1792-snap-gene-0.41]) or (COBRAProtein206 [maker_Scaffold_1860-snap-gene-0.39] and COBRAProtein216 [genemark_Scaffold_875-abinit-gene-0.68]) or (COBRAProtein206 [maker_Scaffold_1860-snap-gene-0.39] and COBRAProtein218 [maker_Scaffold_324-augustus-gene-0.51])

7. O-acetyl-L-homoserine:hydrogen sulfide S-(3-amino-3-carboxypropyl)transferase, EC 2.5.1.49
   O-Acetyl-L-homoserine + Hydrogen sulfide => Acetate + L-Homocysteine  (chloroplast)
   Genes: COBRAProtein206 [maker_Scaffold_1860-snap-gene-0.39]

8. O-Acetyl-L-homoserine succinate-lyase, EC 2.5.1.48
   O-Acetyl-L-homoserine + L-Cysteine => Acetate + L-Cystathionine + H+  (chloroplast)
   Genes: COBRAProtein206 [maker_Scaffold_1860-snap-gene-0.39]

9. cystathionine beta-lyase, EC 4.4.1.8
   L-Cystathionine + H2O => L-Homocysteine + Ammonium + Pyruvate  (chloroplast)
   Genes: COBRAProtein212 [maker_Scaffold_875-augustus-gene-0.232]

10. cystathione synthase, EC 4.2.1.22
   L-Cysteine + O-Phospho-L-homoserine => L-Cystathionine + Phosphate  (chloroplast)
   Genes: COBRAProtein206 [maker_Scaffold_1860-snap-gene-0.39]

Genes: COBRAProtein431, COBRAProtein367, COBRAProtein432, COBRAProtein206, COBRAProtein214, COBRAProtein215, COBRAProtein217, COBRAProtein216, COBRAProtein218, COBRAProtein212, COBRAProtein436, COBRAProtein440

Subsystem: Methionine Metabolism